SRR22360836_bin.7 (ParkinsonLab/Chicken_microbiome): bile acid 7beta-dehydroxylation
Organism: an organism or community that the file does not name
4 reactions and 1 gene.

1. 3alpha-Hydroxy-5beta-cholanate:NAD+ oxidoreductase, EC 1.1.1.52
   NAD + Lithocholate <=> H+ + NADH + 3-Oxo-5beta-cholanate  (cytosol)
   Genes: k141_65265_8803_9540

2. 3,7,12-trioxo-5beta-cholanate dehydrogenase, EC 1.1.1.52
   NAD + Cholate <=> H+ + NADH + (5beta,7alpha,12alpha)-7,12-dihydroxy-3-oxocholan-24-oate  (cytosol)
   Genes: k141_65265_8803_9540

3. 3alpha-hydroxycholanate dehydrogenase (NAD+) utilizing DCA
   NAD + Deoxycholate <=> H+ + NADH + (5beta,12alpha)-12-hydroxy-3-oxocholan-24-oate  (cytosol)
   Genes: k141_65265_8803_9540

4. 3-alpha hydroxysteroid dehydrogenase, NAD+ dependent, EC 1.1.1.52
   NAD [cytosol] + Cholate [extracellular space] <=> H+ [cytosol] + NADH [cytosol] + (5beta,7alpha,12alpha)-7,12-dihydroxy-3-oxocholan-24-oate [extracellular space]
   Genes: k141_65265_8803_9540